One subsystem of 140 (SBRG/bigg_models), a genome-scale metabolic model of an organism or community that the file does not name: 15 reactions and 16 genes.

1. 3 Nitrotyramine oxygen oxidoreductase deaminating  flavin containing   periplasm
   O2 + H2O + 3 Nitrotyramine → Ammonium + 4 Hydroxy 3 Nitro Phenylacetaldehyde + Hydrogen peroxide  (periplasm)
   Genes: ECO26_1990

2. OPET decarboxylase
   5-Carboxy-2-oxohept-3-enedioate → CO2 + 2-Hydroxyhepta-2-4-dienedioate  (cytosol)
   Genes: ECO26_5557

3. Phenylacetyl CoA thioesterase
   H2O + 3 4 Dihydroxyphenylacetyl CoA → Coenzyme A + 3 4 Dihydroxyphenylacetaldehyde  (cytosol)
   Genes: ECO26_2000

4. Aldehyde dehydrogenase  3 4 dihydroxyphenylacetaldehyde  NAD, EC 1.2.1.29, 1.2.1.3, 1.2.1.5
   3 4 Dihydroxyphenylacetaldehyde + Nicotinamide adenine dinucleotide + H2O → Nicotinamide adenine dinucleotide - reduced + 3-4-Dihydroxyphenylacetate + 2 H+  (cytosol)
   Genes: ECO26_1989

5. Aldehyde dehydrogenase  4 hydroxyphenylacetaldehyde  NAD, EC 1.2.1.53
   4 Hydroxyphenylacetaldehyde + H2O + Nicotinamide adenine dinucleotide → 4-Hydroxyphenylacetate + 2 H+ + Nicotinamide adenine dinucleotide - reduced  (cytosol)
   Genes: ECO26_1989

6. HPA permease
   H+ [periplasm] + 3 Hydroxyphenylacetic acid [periplasm] → 3 Hydroxyphenylacetic acid [cytosol] + H+ [cytosol]
   Genes: ECO26_5551

7. HPA monooxygenase, EC 1.14.13.3, 1.14.14.9
   Nicotinamide adenine dinucleotide - reduced + O2 + 3 Hydroxyphenylacetic acid + H+ → H2O + Nicotinamide adenine dinucleotide + 3-4-Dihydroxyphenylacetate  (cytosol)
   Genes: ECO26_5548 and ECO26_5549

8. Phenylacetyl CoA thioesterase
   H2O + 3 5 Dihydroxyphenylacetyl CoA → Coenzyme A + 3 5 Dihydroxyphenylacetic acid  (cytosol)
   Genes: ECO26_2000

9. Phenylacetyl CoA thioesterase, EC 3.1.2, 3.1.2.-, 3.1.2.20
   H2O + Phenylacetyl-CoA → Phenylacetic acid + Coenzyme A  (cytosol)
   Genes: ECO26_2000

10. Aldehyde dehydrogenase  4 hydroxy 3 nitrophenylacetaldehyde  NAD
   H2O + Nicotinamide adenine dinucleotide + 4 Hydroxy 3 Nitro Phenylacetaldehyde → Nicotinamide adenine dinucleotide - reduced + 4 Hydroxy 3 Nitro Phenylacetic acid + 2 H+  (cytosol)
   Genes: ECO26_1989

11. Phenylacetyl CoA thioesterase, EC 3.1.2, 3.1.2.20
   H2O + 4 Hydroxyphenylacetyl CoA → Coenzyme A + 4-Hydroxyphenylacetate  (cytosol)
   Genes: ECO26_2000

12. Phenylacetyl CoA thioesterase
   H2O + 2 Hydroxyphenylacetyl CoA → Coenzyme A + 2 hydroxyphenylacetate  (cytosol)
   Genes: ECO26_2000

13. Phenylacetyl CoA thioesterase, EC 3.1.2, 3.1.2.20, 3.1.2.23
   H2O + 3 Hydroxyphenylacetyl CoA → Coenzyme A + 3 Hydroxyphenylacetic acid  (cytosol)
   Genes: ECO26_2000

14. Phenylacetyl CoA oxygenase/reductase
   Phenylacetyl-CoA + H2 + O2 → 2 3 Dihydroxy 2 3 dihydrophenylacetyl CoA  (cytosol)
   Genes: (ECO26_1992 and ECO26_1993 and ECO26_1994 and ECO26_1995 and ECO26_1996) or (ECO26_1992 and ECO26_1993 and ECO26_1994 and ECO26_1995)

15. Phenylacetic acid transport via outer membrane porin
   Phenylacetic acid [extracellular] ⇌ Phenylacetic acid [periplasm]
   Genes: ECO26_0297 or ECO26_1056 or ECO26_1980 or ECO26_3142

Genes: ECO26_1990, ECO26_5557, ECO26_2000, ECO26_1989, ECO26_5551, ECO26_1992, ECO26_1993, ECO26_1994, ECO26_1995, ECO26_1996, ECO26_0297, ECO26_1056, ECO26_1980, ECO26_3142, ECO26_5548, ECO26_5549

Subsystem: Aromatic Acid Breakdown